2702.436 (emmamglass/bacterialvaginosis_interactions): Pyrimidine metabolism
Organism: Gardnerella vaginalis
34 reactions and 34 genes.
The model file names no subsystems; reactions are grouped by the subsystem or pathway that their identifiers have in BiGG, VMH, KEGG or MetaCyc, so a group may be only a fragment of its pathway.
The model names genes by KEGG entries, such as gvg:HMPREF0421_20759. These are probably homologs, not this organism's own genes.

- Orotidylic acid + H+ -> CO2 + UMP in the cytosol. ODCase (EC 4.1.1.23), encoded by gvg:HMPREF0421_20759 or gvg:HMPREF0421_20750.
- ATP + H+ + UMP <-> ADP + UDP in the cytosol. Ump Kinase (EC 2.7.4.14, 2.7.4.22, 2.7.4.4), encoded by ske:Sked_19860 or gvg:HMPREF0421_20809.
- H2O + UMP -> Uridine + Phosphate in the cytosol. Rxnqt-4150 (EC 3.1.3.5), encoded by bih:BIP78_1623.
- Phosphate + Uridine <-> Uracil + Ribose 1-phosphate in the cytosol. Uridine:Phosphate Alpha-D-Ribosyltransferase (EC 2.4.2.2, 2.4.2.3), encoded by atm:ANT_25940.
- Phosphate + Deoxyuridine <-> Uracil + deoxyribose-1-phosphate in the cytosol. deoxyuridine:orthophosphate 2-deoxy-D-ribosyltransferase (EC 2.4.2.1, 2.4.2.23, 2.4.2.3), encoded by atm:ANT_25940.
- Uracil + PRPP -> PPi + H+ + UMP in the cytosol. UMP diphosphorylase (EC 2.4.2.9), encoded by gvg:HMPREF0421_20089.
- Uridine + TTP <-> H+ + UMP + dTDP in the cytosol. dTTP:uridine 5'-phosphotransferase (EC 2.7.1.48), no gene assigned.
- Uridine + dUTP <-> H+ + UMP + dUDP in the cytosol. dUTP:uridine 5'-phosphotransferase (EC 2.7.1.48), no gene assigned.
- ATP + H+ + dUMP <-> ADP + dUDP in the cytosol. ATP:dUMP phosphotransferase (EC 2.7.4.4, 2.7.4.9), encoded by gvh:HMPREF9231_1283.
- UDP + trdrd <-> H2O + dUDP + trdox in the cytosol. 2'-Deoxyuridine 5'-diphosphate:oxidized-thioredoxin (EC 1.17.4.1), encoded by gvg:HMPREF0421_21333 or gvg:HMPREF0421_21332 or jpo:G7058_09485 or mev:Metev_0772.
- trdox + NADPH + H+ <-> trdrd + NADP in the cytosol. Thioredoxin Reductase (Nadph) (EC 1.6.4.5, 1.8.1.9), encoded by gvg:HMPREF0421_20118 or psyh:D0S48_18060 or cmr:Cycma_1744 or tsm:ASU32_13775.
- CDP + trdrd <-> H2O + dCDP + trdox in the cytosol. 2'-Deoxycytidine diphosphate:oxidized-thioredoxin 2'-oxidoreductase (EC 1.17.4.1), encoded by gvg:HMPREF0421_21333 or gvg:HMPREF0421_21332 or jpo:G7058_09485 or mev:Metev_0772.
- dCMP + ATP + H+ <-> dCDP + ADP in the cytosol. Cytidylate Kinase (EC 2.7.4.14, 2.7.4.25), encoded by ske:Sked_19860.
- dTMP + ATP + H+ <-> dTDP + ADP in the cytosol. Thymidylate Kinase (EC 2.7.4.12, 2.7.4.13, 2.7.4.9), encoded by gvh:HMPREF9231_1283.
- CMP + ATP + H+ <-> CDP + ADP in the cytosol. Cytidylate Kinase (EC 2.7.4.14, 2.7.4.25), encoded by ske:Sked_19860.
- H2CO3 + H2O + 2 ATP + L-Glutamine -> Carbamoylphosphate + 2 ADP + Phosphate + L-Glutamate + 2 H+ in the cytosol. CARBPSYN-RXN (EC 6.3.5.5), encoded by gvg:HMPREF0421_20758 or gvg:HMPREF0421_20757 or haxi:HAALTHF_04080n.
- L-Aspartate + Carbamoylphosphate -> Phosphate + H+ + N-Carbamoyl-L-aspartate in the cytosol. ASPCARBTRANS-RXN (EC 2.1.3.2), encoded by gvg:HMPREF0421_20748.
- N-Carbamoyl-L-aspartate + H+ <-> H2O + S-Dihydroorotate in the cytosol. Dihydroorotase (EC 3.5.2.3), encoded by gvg:HMPREF0421_20749.
- S-Dihydroorotate + NAD <-> Orotate + NADH + H+ in the cytosol. (S)-Dihydroorotate:Nad+ Oxidoreductase (EC 1.3.1.14, 1.3.3.2), encoded by gvg:HMPREF0421_20752.
- PPi + H+ + Orotidylic acid <-> PRPP + Orotate in the cytosol. OPRT (EC 2.4.2.10), encoded by gva:HMPREF0424_0921 or bla:BLA_0674.
- Chinone + S-Dihydroorotate <-> Quinol + Orotate in the cytosol. (S)-dihydroorotate:quinone oxidoreductase (EC 1.3.5.2), encoded by gvh:HMPREF9231_1161.
- dCTP + H2O + H+ <-> NH3 + dUTP in the cytosol. Dctp Deaminase (EC 3.5.4.13), encoded by gvh:HMPREF9231_0072.
- dUTP + H2O -> PPi + 2 H+ + dUMP in the cytosol. Dutp Pyrophosphatase (EC 3.6.1.19, 3.6.1.23), encoded by gvg:HMPREF0421_20624 or cst:CLOST_0588 or gvh:HMPREF9231_1158.
- 5-10-Methylenetetrahydrofolate + dUMP -> Dihydrofolate + dTMP in the cytosol. 5,10-Methylenetetrahydrofolate:dUMP C-methyltransferase (EC 2.1.1.45), encoded by gvg:HMPREF0421_20547.
- H2O + dTMP -> Thymidine + Phosphate in the cytosol. 5'-nucleotidase (dTMP) (EC 3.1.3.35, 3.1.3.5), encoded by bih:BIP78_1623.
- H2O + dUMP -> Deoxyuridine + Phosphate in the cytosol. 5'-Nucleotidase (Dump) (EC 3.1.3.5), encoded by bih:BIP78_1623.
- Pseudouridine + ATP <-> Pseudouridine 5'-phosphate + ADP + H+ in the cytosol. ATP:pseudouridine 5'-phosphotransferase (EC 2.7.1.83), encoded by gvg:HMPREF0421_21148.
- H2O + dCMP -> Deoxycytidine + Phosphate in the cytosol. 5'-Nucleotidase (Dcmp) (EC 3.1.3.-, 3.1.3.5), encoded by bih:BIP78_1623.
- H2O + CMP -> Cytidine + Phosphate in the cytosol. Cytidine-5'-Monophosphate Phosphohydrolase (EC 3.1.3.5, 3.1.3.91), encoded by bih:BIP78_1623.
- H2O + CMP <-> Cytosine + alpha-D-Ribose 5-phosphate in the cytosol. Cytidine-5'-Monophosphate Phosphoribohydrolase (EC 3.2.2.10), encoded by prag:EKN56_03970.
- UppppU + H2O -> UTP + H+ + UMP in the cytosol. P1,P4-Bis(5'-Uridyl)-Tetraphosphate Uridylohydrolase (EC 3.6.1.17), encoded by pas:Pars_2202.
- CTP + H2O + H+ <-> NH3 + UTP in the cytosol. CTP aminohydrolase (EC 3.5.4.13), encoded by gvh:HMPREF9231_0072.
- H2O + ATP + L-Glutamine + UTP -> ADP + Phosphate + L-Glutamate + CTP + 2 H+ in the cytosol. CTP synthase (EC 6.3.4.2), encoded by gvg:HMPREF0421_21084.
- ATP + NH3 + UTP -> ADP + Phosphate + CTP + 2 H+ in the cytosol. Utp:Ammonia Ligase (Adp-Forming) (EC 6.3.4.2), encoded by gvg:HMPREF0421_21084.